Cardiolipin Biosynthesis CL(i-14:0/a-15:0/i-16:0/i-19:0) (SMP0061348, PW062299)

Organism: Homo sapiens
Category: Disease

Steps:
1. NADH + Dihydroxyacetone phosphate + Hydrogen Ion => NAD + Glycerol 3-phosphate; enzyme: Glycerol-3-phosphate dehydrogenase [NAD(+)], cytoplasmic (GPD1)
2. Isotetradecanoyl-CoA + Glycerol 3-phosphate => Coenzyme A + LPA(i-14:0/0:0); enzyme: Glycerol-3-phosphate acyltransferase 1, mitochondrial (GPAM)
3. LPA(i-14:0/0:0) + Anteisopentadecanoyl-CoA => Coenzyme A + PA(i-14:0/a-15:0); enzyme: 1-acyl-sn-glycerol-3-phosphate acyltransferase epsilon (AGPAT5)
4. Cytidine triphosphate + PA(i-14:0/a-15:0) => CDP-DG(i-14:0/a-15:0) + Pyrophosphate; enzyme: Phosphatidate cytidylyltransferase 2 (CDS2); EC 2.7.7.41
5. CDP-DG(i-14:0/a-15:0) + Glycerol 3-phosphate => Cytidine monophosphate + PGP(i-14:0/a-15:0); enzyme: CDP-diacylglycerol--glycerol-3-phosphate 3-phosphatidyltransferase, mitochondrial (PGS1); EC 2.7.8.5
6. Water + PGP(i-14:0/a-15:0) => PG(i-14:0/a-15:0) + Phosphate; enzyme: Phosphatidylglycerophosphatase and protein-tyrosine phosphatase 1 (PTPMT1)
7. PG(i-14:0/a-15:0) + CDP-DG(i-16:0/i-19:0) => Cytidine monophosphate + CL(i-14:0/a-15:0/i-16:0/i-19:0); enzyme: Cardiolipin synthase (CRLS1)

Linked pathways:
Glycolysis via Dihydroxyacetone phosphate

Proteins:
Phosphatidate cytidylyltransferase 2 (CDS2, O95674); Cardiolipin synthase (CRLS1, Q9UJA2); CDP-diacylglycerol--glycerol-3-phosphate 3-phosphatidyltransferase, mitochondrial (PGS1, Q32NB8); Glycerol-3-phosphate acyltransferase 1, mitochondrial (GPAM, Q9HCL2); Glycerol-3-phosphate dehydrogenase [NAD(+)], cytoplasmic (GPD1, P21695); Phosphatidylglycerophosphatase and protein-tyrosine phosphatase 1 (PTPMT1, Q8WUK0); 1-acyl-sn-glycerol-3-phosphate acyltransferase epsilon (AGPAT5, Q9NUQ2)

Metabolites:
Anteisopentadecanoyl-CoA; CDP-DG(i-14:0/a-15:0); CDP-DG(i-16:0/i-19:0); CL(i-14:0/a-15:0/i-16:0/i-19:0); Coenzyme A; Cytidine monophosphate; Cytidine triphosphate; Dihydroxyacetone phosphate; Glycerol 3-phosphate; Hydrogen Ion; Isotetradecanoyl-CoA; LPA(i-14:0/0:0); NAD; NADH; PA(i-14:0/a-15:0); PG(i-14:0/a-15:0); PGP(i-14:0/a-15:0); Phosphate; Pyrophosphate; Water

Description:
Cardiolipin (CL) is an important component of the inner mitochondrial membrane where it constitutes about 20% of the total lipid composition. It is essential for the optimal function of numerous enzymes that are involved in mitochondrial energy metabolism. (Wikipedia) Cardiolipin biosynthesis occurs mainly in the mitochondria, but there also exists an alternative synthesis route for CDP-diacylglycerol that takes place in the endoplasmic reticulum. This second route may supplement this pathway. All membrane-localized enzymes are coloured dark green in the image. First, dihydroxyacetone phosphate (or glycerone phosphate) from glycolysis is used by the cytosolic enzyme glycerol-3-phosphate dehydrogenase [NAD(+)] to synthesize sn-glycerol 3-phosphate. Second, the mitochondrial outer membrane enzyme glycerol-3-phosphate acyltransferase esterifies an acyl-group to the sn-1 position of sn-glycerol 3-phosphate to form 1-acyl-sn-glycerol 3-phosphate (lysophosphatidic acid or LPA). Third, the enzyme 1-acyl-sn-glycerol-3-phosphate acyltransferase converts LPA into phosphatidic acid (PA or 1,2-diacyl-sn-glycerol 3-phosphate) by esterifying an acyl-group to the sn-2 position of the glycerol backbone. PA is then transferred to the inner mitochondrial membrane to continue cardiolipin synthesis. Fourth, magnesium-dependent phosphatidate cytidylyltransferase catalyzes the conversion of PA into CDP-diacylglycerol. Fifth, CDP-diacylglycerol--glycerol-3-phosphate 3-phosphatidyltransferase synthesizes phosphatidylglycerophosphate (PGP). Sixth, phosphatidylglycerophosphatase and protein-tyrosine phosphatase dephosphorylates PGP to form phosphatidylglycerol (PG). Last, cardiolipin synthase catalyzes the synthesis of cardiolipin by transferring a phosphatidyl group from a second CDP-diacylglycerol to PG. It requires a divalent metal cation cofactor. Newly synthesized cardiolipins undergo remodeling, a process carried out by the enzyme tafazzin. A mutated tafazzin gene disrupts this post-synthetic remodeling and causes Barth syndrome (BTHS), an X-linked human disease (PMID: 16973164). BTHS patients seem to lack acyl specificity and consequently, many potential cardiolipin species can exist (PMID: 16226238).

References:
PMID 16678169, PMID 21173190, PMID 22409430, PMID 18238778, PMID 16460752, PMID 24549054, PMID 7772607, PMID 14702039, PMID 17974005